Pathway: Metabolic pathways - Xanthomonas sp. CPBF 426 (part 1 of 5)
KEGG pathway xaz01100
Organism: Xanthomonas sp. CPBF 426 (Prokaryotes > Bacteria > other Gammaproteobacteria > Xanthomonas)
Genes are placed on KEGG's reference pathway by orthology. The organism may not use every step.
Only part of this genome's gene assignments is listed here.
Class: Pathway map

## Fatty acid biosynthesis, elongation (module M00083, complete in this genome)
1. Acetyl-[acyl-carrier protein] + Malonyl-[acyl-carrier protein] <=> Acetoacetyl-[acp]. Acetyl-[acyl-carrier protein] + Malonyl-[acyl-carrier protein] <=> Acetoacetyl-[acp] + CO2 + Acyl-carrier protein (R04355, EC 2.3.1.179). Catalysed by 3-oxoacyl-[acyl-carrier-protein] synthase II: fabF (XSP_001110).
2. Acetoacetyl-[acp] <=> (3R)-3-Hydroxybutanoyl-[acyl-carrier protein]. (3R)-3-Hydroxybutanoyl-[acyl-carrier protein] + NADP+ <=> Acetoacetyl-[acp] + NADPH + H+ (R04533, EC 1.1.1.100). Catalysed by 3-oxoacyl-[acyl-carrier protein] reductase: XSP_000403.
3. (3R)-3-Hydroxybutanoyl-[acyl-carrier protein] <=> But-2-enoyl-[acyl-carrier protein]. (3R)-3-Hydroxybutanoyl-[acyl-carrier protein] <=> But-2-enoyl-[acyl-carrier protein] + H2O (R04428, EC 4.2.1.59). Catalysed by 3-hydroxyacyl-[acyl-carrier protein] dehydratase / trans-2-decenoyl-[acyl-carrier protein] isomerase: fabA (XSP_003362); 3-hydroxyacyl-[acyl-carrier-protein] dehydratase: fabZ (XSP_001446).
4. But-2-enoyl-[acyl-carrier protein] <=> Butyryl-[acp]. Butyryl-[acp] + NAD+ <=> But-2-enoyl-[acyl-carrier protein] + NADH + H+ (R04429, EC 1.3.1.9). Catalysed by enoyl-[acyl-carrier protein] reductase / trans-2-enoyl-CoA reductase (NAD+): XSP_000119.
5. Butyryl-[acp] + Malonyl-[acyl-carrier protein] <=> 3-Oxohexanoyl-[acp]. Butyryl-[acp] + Malonyl-[acyl-carrier protein] <=> 3-Oxohexanoyl-[acp] + CO2 + Acyl-carrier protein (R04952, EC 2.3.1.179). Catalysed by 3-oxoacyl-[acyl-carrier-protein] synthase II: fabF.
6. 3-Oxohexanoyl-[acp] <=> (3R)-3-Hydroxyhexanoyl-[acyl-carrier protein]. (3R)-3-Hydroxyhexanoyl-[acyl-carrier protein] + NADP+ <=> 3-Oxohexanoyl-[acp] + NADPH + H+ (R04953, EC 1.1.1.100). Catalysed by 3-oxoacyl-[acyl-carrier protein] reductase: XSP_000403.
7. (3R)-3-Hydroxyhexanoyl-[acyl-carrier protein] <=> trans-Hex-2-enoyl-[acp]. (3R)-3-Hydroxyhexanoyl-[acyl-carrier protein] <=> trans-Hex-2-enoyl-[acp] + H2O (R04954, EC 4.2.1.59). Catalysed by 3-hydroxyacyl-[acyl-carrier protein] dehydratase / trans-2-decenoyl-[acyl-carrier protein] isomerase: fabA; 3-hydroxyacyl-[acyl-carrier-protein] dehydratase: fabZ.
8. trans-Hex-2-enoyl-[acp] <=> Hexanoyl-[acp]. Hexanoyl-[acp] + NAD+ <=> trans-Hex-2-enoyl-[acp] + NADH + H+ (R04955, EC 1.3.1.9). Catalysed by enoyl-[acyl-carrier protein] reductase / trans-2-enoyl-CoA reductase (NAD+): XSP_000119.
9. Hexanoyl-[acp] + Malonyl-[acyl-carrier protein] <=> 3-Oxooctanoyl-[acp]. Hexanoyl-[acp] + Malonyl-[acyl-carrier protein] <=> 3-Oxooctanoyl-[acp] + CO2 + Acyl-carrier protein (R04957, EC 2.3.1.179). Catalysed by 3-oxoacyl-[acyl-carrier-protein] synthase II: fabF.
10. 3-Oxooctanoyl-[acp] <=> (3R)-3-Hydroxyoctanoyl-[acyl-carrier protein]. (3R)-3-Hydroxyoctanoyl-[acyl-carrier protein] + NADP+ <=> 3-Oxooctanoyl-[acp] + NADPH + H+ (R04536, EC 1.1.1.100). Catalysed by 3-oxoacyl-[acyl-carrier protein] reductase: XSP_000403.
11. (3R)-3-Hydroxyoctanoyl-[acyl-carrier protein] <=> trans-Oct-2-enoyl-[acp]. (3R)-3-Hydroxyoctanoyl-[acyl-carrier protein] <=> trans-Oct-2-enoyl-[acp] + H2O (R04537, EC 4.2.1.59). Catalysed by 3-hydroxyacyl-[acyl-carrier protein] dehydratase / trans-2-decenoyl-[acyl-carrier protein] isomerase: fabA; 3-hydroxyacyl-[acyl-carrier-protein] dehydratase: fabZ.
12. trans-Oct-2-enoyl-[acp] <=> Octanoyl-[acp]. Octanoyl-[acp] + NAD+ <=> trans-Oct-2-enoyl-[acp] + NADH + H+ (R04958, EC 1.3.1.9). Catalysed by enoyl-[acyl-carrier protein] reductase / trans-2-enoyl-CoA reductase (NAD+): XSP_000119.
13. Octanoyl-[acp] + Malonyl-[acyl-carrier protein] <=> 3-Oxodecanoyl-[acp]. Octanoyl-[acp] + Malonyl-[acyl-carrier protein] <=> 3-Oxodecanoyl-[acp] + CO2 + Acyl-carrier protein (R04960, EC 2.3.1.179). Catalysed by 3-oxoacyl-[acyl-carrier-protein] synthase II: fabF.
14. 3-Oxodecanoyl-[acp] <=> (3R)-3-Hydroxydecanoyl-[acyl-carrier protein]. (3R)-3-Hydroxydecanoyl-[acyl-carrier protein] + NADP+ <=> 3-Oxodecanoyl-[acp] + NADPH (R04534, EC 1.1.1.100). Catalysed by 3-oxoacyl-[acyl-carrier protein] reductase: XSP_000403.
15. (3R)-3-Hydroxydecanoyl-[acyl-carrier protein] <=> trans-Dec-2-enoyl-[acp]. (3R)-3-Hydroxydecanoyl-[acyl-carrier protein] <=> trans-Dec-2-enoyl-[acp] + H2O (R04535, EC 4.2.1.59). Catalysed by 3-hydroxyacyl-[acyl-carrier protein] dehydratase / trans-2-decenoyl-[acyl-carrier protein] isomerase: fabA; 3-hydroxyacyl-[acyl-carrier-protein] dehydratase: fabZ.
16. trans-Dec-2-enoyl-[acp] <=> Decanoyl-[acp]. Decanoyl-[acp] + NAD+ <=> trans-Dec-2-enoyl-[acp] + NADH + H+ (R04961, EC 1.3.1.9). Catalysed by enoyl-[acyl-carrier protein] reductase / trans-2-enoyl-CoA reductase (NAD+): XSP_000119.
17. Decanoyl-[acp] + Malonyl-[acyl-carrier protein] <=> 3-Oxododecanoyl-[acp]. Decanoyl-[acp] + Malonyl-[acyl-carrier protein] <=> 3-Oxododecanoyl-[acp] + CO2 + Acyl-carrier protein (R04963, EC 2.3.1.179). Catalysed by 3-oxoacyl-[acyl-carrier-protein] synthase II: fabF.
18. 3-Oxododecanoyl-[acp] <=> (3R)-3-Hydroxydodecanoyl-[acyl-carrier protein]. (3R)-3-Hydroxydodecanoyl-[acyl-carrier protein] + NADP+ <=> 3-Oxododecanoyl-[acp] + NADPH + H+ (R04964, EC 1.1.1.100). Catalysed by 3-oxoacyl-[acyl-carrier protein] reductase: XSP_000403.
19. (3R)-3-Hydroxydodecanoyl-[acyl-carrier protein] <=> trans-Dodec-2-enoyl-[acp]. (3R)-3-Hydroxydodecanoyl-[acyl-carrier protein] <=> trans-Dodec-2-enoyl-[acp] + H2O (R04965, EC 4.2.1.59). Catalysed by 3-hydroxyacyl-[acyl-carrier protein] dehydratase / trans-2-decenoyl-[acyl-carrier protein] isomerase: fabA; 3-hydroxyacyl-[acyl-carrier-protein] dehydratase: fabZ.
20. trans-Dodec-2-enoyl-[acp] <=> Dodecanoyl-[acyl-carrier protein]. Dodecanoyl-[acyl-carrier protein] + NAD+ <=> trans-Dodec-2-enoyl-[acp] + NADH + H+ (R04724, EC 1.3.1.9). Catalysed by enoyl-[acyl-carrier protein] reductase / trans-2-enoyl-CoA reductase (NAD+): XSP_000119.
21. Dodecanoyl-[acyl-carrier protein] + Malonyl-[acyl-carrier protein] <=> 3-Oxotetradecanoyl-[acp]. Dodecanoyl-[acyl-carrier protein] + Malonyl-[acyl-carrier protein] <=> 3-Oxotetradecanoyl-[acp] + CO2 + Acyl-carrier protein (R04726, EC 2.3.1.179). Catalysed by 3-oxoacyl-[acyl-carrier-protein] synthase II: fabF.
22. 3-Oxotetradecanoyl-[acp] <=> (3R)-3-Hydroxytetradecanoyl-[acyl-carrier protein]. (3R)-3-Hydroxytetradecanoyl-[acyl-carrier protein] + NADP+ <=> 3-Oxotetradecanoyl-[acp] + NADPH + H+ (R04566, EC 1.1.1.100). Catalysed by 3-oxoacyl-[acyl-carrier protein] reductase: XSP_000403.
23. (3R)-3-Hydroxytetradecanoyl-[acyl-carrier protein] <=> trans-Tetradec-2-enoyl-[acp]. (3R)-3-Hydroxytetradecanoyl-[acyl-carrier protein] <=> trans-Tetradec-2-enoyl-[acp] + H2O (R04568, EC 4.2.1.59). Catalysed by 3-hydroxyacyl-[acyl-carrier protein] dehydratase / trans-2-decenoyl-[acyl-carrier protein] isomerase: fabA; 3-hydroxyacyl-[acyl-carrier-protein] dehydratase: fabZ.
24. trans-Tetradec-2-enoyl-[acp] <=> Tetradecanoyl-[acp]. Tetradecanoyl-[acp] + NAD+ <=> trans-Tetradec-2-enoyl-[acp] + NADH + H+ (R04966, EC 1.3.1.9). Catalysed by enoyl-[acyl-carrier protein] reductase / trans-2-enoyl-CoA reductase (NAD+): XSP_000119.
25. Tetradecanoyl-[acp] + Malonyl-[acyl-carrier protein] <=> 3-Oxohexadecanoyl-[acp]. Tetradecanoyl-[acp] + Malonyl-[acyl-carrier protein] <=> 3-Oxohexadecanoyl-[acp] + CO2 + Acyl-carrier protein (R04968, EC 2.3.1.179). Catalysed by 3-oxoacyl-[acyl-carrier-protein] synthase II: fabF.
26. 3-Oxohexadecanoyl-[acp] <=> (3R)-3-Hydroxypalmitoyl-[acyl-carrier protein]. (3R)-3-Hydroxypalmitoyl-[acyl-carrier protein] + NADP+ <=> 3-Oxohexadecanoyl-[acp] + NADPH + H+ (R04543, EC 1.1.1.100). Catalysed by 3-oxoacyl-[acyl-carrier protein] reductase: XSP_000403.
27. (3R)-3-Hydroxypalmitoyl-[acyl-carrier protein] <=> trans-Hexadec-2-enoyl-[acp]. (3R)-3-Hydroxypalmitoyl-[acyl-carrier protein] <=> trans-Hexadec-2-enoyl-[acp] + H2O (R04544, EC 4.2.1.59). Catalysed by 3-hydroxyacyl-[acyl-carrier protein] dehydratase / trans-2-decenoyl-[acyl-carrier protein] isomerase: fabA; 3-hydroxyacyl-[acyl-carrier-protein] dehydratase: fabZ.
28. trans-Hexadec-2-enoyl-[acp] <=> Hexadecanoyl-[acp]. Hexadecanoyl-[acp] + NAD+ <=> trans-Hexadec-2-enoyl-[acp] + NADH + H+ (R04969, EC 1.3.1.9). Catalysed by enoyl-[acyl-carrier protein] reductase / trans-2-enoyl-CoA reductase (NAD+): XSP_000119.

## beta-Oxidation (module M00087, complete in this genome)
1. Palmitoyl-CoA <=> trans-Hexadec-2-enoyl-CoA. Reaction R01279.
2. trans-Hexadec-2-enoyl-CoA <=> (S)-3-Hydroxyhexadecanoyl-CoA. (S)-3-Hydroxyhexadecanoyl-CoA <=> trans-Hexadec-2-enoyl-CoA + H2O (R04738, EC 4.2.1.17). Catalysed by 3-hydroxyacyl-CoA dehydrogenase / enoyl-CoA hydratase / 3-hydroxybutyryl-CoA epimerase: XSP_001352.
3. (S)-3-Hydroxyhexadecanoyl-CoA <=> 3-Oxopalmitoyl-CoA. (S)-3-Hydroxyhexadecanoyl-CoA + NAD+ <=> 3-Oxopalmitoyl-CoA + NADH + H+ (R04737, EC 1.1.1.35). Catalysed by 3-hydroxyacyl-CoA dehydrogenase / enoyl-CoA hydratase / 3-hydroxybutyryl-CoA epimerase: XSP_001352.
4. 3-Oxopalmitoyl-CoA <=> Tetradecanoyl-CoA + Acetyl-CoA. Reaction R03991.
5. Tetradecanoyl-CoA <=> trans-Tetradec-2-enoyl-CoA. Reaction R03990.
6. trans-Tetradec-2-enoyl-CoA <=> (S)-3-Hydroxytetradecanoyl-CoA. (S)-3-Hydroxytetradecanoyl-CoA <=> trans-Tetradec-2-enoyl-CoA + H2O (R04740, EC 4.2.1.17). Catalysed by 3-hydroxyacyl-CoA dehydrogenase / enoyl-CoA hydratase / 3-hydroxybutyryl-CoA epimerase: XSP_001352.
7. (S)-3-Hydroxytetradecanoyl-CoA <=> 3-Oxotetradecanoyl-CoA. (S)-3-Hydroxytetradecanoyl-CoA + NAD+ <=> 3-Oxotetradecanoyl-CoA + NADH (R04739, EC 1.1.1.35). Catalysed by 3-hydroxyacyl-CoA dehydrogenase / enoyl-CoA hydratase / 3-hydroxybutyryl-CoA epimerase: XSP_001352.
8. 3-Oxotetradecanoyl-CoA <=> Lauroyl-CoA + Acetyl-CoA. Reaction R03858.
9. Lauroyl-CoA <=> 2-trans-Dodecenoyl-CoA. Reaction R03857.
10. 2-trans-Dodecenoyl-CoA <=> (S)-3-Hydroxydodecanoyl-CoA. (S)-3-Hydroxydodecanoyl-CoA <=> 2-trans-Dodecenoyl-CoA + H2O (R04170, EC 4.2.1.17). Catalysed by 3-hydroxyacyl-CoA dehydrogenase / enoyl-CoA hydratase / 3-hydroxybutyryl-CoA epimerase: XSP_001352.
11. (S)-3-Hydroxydodecanoyl-CoA <=> 3-Oxododecanoyl-CoA. (S)-3-Hydroxydodecanoyl-CoA + NAD+ <=> 3-Oxododecanoyl-CoA + NADH + H+ (R04741, EC 1.1.1.35). Catalysed by 3-hydroxyacyl-CoA dehydrogenase / enoyl-CoA hydratase / 3-hydroxybutyryl-CoA epimerase: XSP_001352.
12. 3-Oxododecanoyl-CoA <=> Decanoyl-CoA + Acetyl-CoA. Reaction R04742.
13. Decanoyl-CoA <=> trans-Dec-2-enoyl-CoA. Reaction R04754.
14. trans-Dec-2-enoyl-CoA <=> (S)-Hydroxydecanoyl-CoA. (S)-Hydroxydecanoyl-CoA <=> trans-Dec-2-enoyl-CoA + H2O (R04744, EC 4.2.1.17). Catalysed by 3-hydroxyacyl-CoA dehydrogenase / enoyl-CoA hydratase / 3-hydroxybutyryl-CoA epimerase: XSP_001352.
15. (S)-Hydroxydecanoyl-CoA <=> 3-Oxodecanoyl-CoA. Reaction R04743.
16. 3-Oxodecanoyl-CoA <=> Octanoyl-CoA + Acetyl-CoA. Reaction R03778.
17. Octanoyl-CoA <=> trans-Oct-2-enoyl-CoA. Reaction R03777.
18. trans-Oct-2-enoyl-CoA <=> (S)-3-Hydroxyoctanoyl-CoA. (S)-3-Hydroxyoctanoyl-CoA <=> trans-Oct-2-enoyl-CoA + H2O (R04746, EC 4.2.1.17). Catalysed by 3-hydroxyacyl-CoA dehydrogenase / enoyl-CoA hydratase / 3-hydroxybutyryl-CoA epimerase: XSP_001352.
19. (S)-3-Hydroxyoctanoyl-CoA <=> 3-Oxooctanoyl-CoA. (S)-3-Hydroxyoctanoyl-CoA + NAD+ <=> 3-Oxooctanoyl-CoA + NADH + H+ (R04745, EC 1.1.1.35). Catalysed by 3-hydroxyacyl-CoA dehydrogenase / enoyl-CoA hydratase / 3-hydroxybutyryl-CoA epimerase: XSP_001352.
20. 3-Oxooctanoyl-CoA <=> Hexanoyl-CoA + Acetyl-CoA. Reaction R04747.
21. Hexanoyl-CoA <=> trans-Hex-2-enoyl-CoA. Reaction R04751.
22. trans-Hex-2-enoyl-CoA <=> (S)-Hydroxyhexanoyl-CoA. (S)-Hydroxyhexanoyl-CoA <=> trans-Hex-2-enoyl-CoA + H2O (R04749, EC 4.2.1.17). Catalysed by 3-hydroxyacyl-CoA dehydrogenase / enoyl-CoA hydratase / 3-hydroxybutyryl-CoA epimerase: XSP_001352.
23. (S)-Hydroxyhexanoyl-CoA <=> 3-Oxohexanoyl-CoA. (S)-Hydroxyhexanoyl-CoA + NAD+ <=> 3-Oxohexanoyl-CoA + NADH + H+ (R04748, EC 1.1.1.35). Catalysed by 3-hydroxyacyl-CoA dehydrogenase / enoyl-CoA hydratase / 3-hydroxybutyryl-CoA epimerase: XSP_001352.
24. 3-Oxohexanoyl-CoA <=> Butanoyl-CoA + Acetyl-CoA. Acetyl-CoA + Butanoyl-CoA <=> CoA + 3-Oxohexanoyl-CoA (R01177, EC 2.3.1.9). Catalysed by acetyl-CoA C-acetyltransferase: XSP_000220.
25. Butanoyl-CoA <=> Crotonoyl-CoA. Reaction R01175.
26. Crotonoyl-CoA <=> (S)-3-Hydroxybutanoyl-CoA. (S)-3-Hydroxybutanoyl-CoA <=> Crotonoyl-CoA + H2O (R03026, EC 4.2.1.17). Catalysed by 3-hydroxyacyl-CoA dehydrogenase / enoyl-CoA hydratase / 3-hydroxybutyryl-CoA epimerase: XSP_001352.
27. (S)-3-Hydroxybutanoyl-CoA <=> Acetoacetyl-CoA. (S)-3-Hydroxybutanoyl-CoA + NAD+ <=> Acetoacetyl-CoA + NADH + H+ (R01975, EC 1.1.1.35). Catalysed by 3-hydroxyacyl-CoA dehydrogenase / enoyl-CoA hydratase / 3-hydroxybutyryl-CoA epimerase: XSP_001352.
28. Acetoacetyl-CoA <=> Acetyl-CoA. 2 Acetyl-CoA <=> CoA + Acetoacetyl-CoA (R00238, EC 2.3.1.9). Catalysed by acetyl-CoA C-acetyltransferase: XSP_000220.

## Histidine biosynthesis, PRPP => histidine (module M00026, complete in this genome)
1. 5-Phospho-alpha-D-ribose 1-diphosphate <=> 1-(5-Phospho-D-ribosyl)-ATP. 1-(5-Phospho-D-ribosyl)-ATP + Diphosphate <=> ATP + 5-Phospho-alpha-D-ribose 1-diphosphate (R01071, EC 2.4.2.17). Catalysed by ATP phosphoribosyltransferase: XSP_001885.
2. 1-(5-Phospho-D-ribosyl)-ATP <=> Phosphoribosyl-AMP. 1-(5-Phospho-D-ribosyl)-ATP + H2O <=> Phosphoribosyl-AMP + Diphosphate (R04035, EC 3.6.1.31). Catalysed by phosphoribosyl-AMP cyclohydrolase / phosphoribosyl-ATP pyrophosphohydrolase: XSP_001892.
3. Phosphoribosyl-AMP <=> 5-(5-Phospho-D-ribosylaminoformimino)-1-(5-phosphoribosyl)-imidazole-4-carboxamide. Phosphoribosyl-AMP + H2O <=> 5-(5-Phospho-D-ribosylaminoformimino)-1-(5-phosphoribosyl)-imidazole-4-carboxamide (R04037, EC 3.5.4.19). Catalysed by phosphoribosyl-AMP cyclohydrolase / phosphoribosyl-ATP pyrophosphohydrolase: XSP_001892.
4. 5-(5-Phospho-D-ribosylaminoformimino)-1-(5-phosphoribosyl)-imidazole-4-carboxamide <=> N-(5'-Phospho-D-1'-ribulosylformimino)-5-amino-1-(5''-phospho-D-ribosyl)-4-imidazolecarboxamide (R04640, EC 5.3.1.16). Catalysed by phosphoribosylformimino-5-aminoimidazole carboxamide ribotide isomerase: hisA (XSP_001890).
5. N-(5'-Phospho-D-1'-ribulosylformimino)-5-amino-1-(5''-phospho-D-ribosyl)-4-imidazolecarboxamide <=> D-erythro-1-(Imidazol-4-yl)glycerol 3-phosphate. N-(5'-Phospho-D-1'-ribulosylformimino)-5-amino-1-(5''-phospho-D-ribosyl)-4-imidazolecarboxamide + L-Glutamine <=> D-erythro-1-(Imidazol-4-yl)glycerol 3-phosphate + 1-(5'-Phosphoribosyl)-5-amino-4-imidazolecarboxamide + L-Glutamate (R04558, EC 4.3.2.10). Catalysed by imidazole glycerol-phosphate synthase subunit HisF: hisF (XSP_001891); imidazole glycerol-phosphate synthase subunit HisH: hisH (XSP_001889).
6. D-erythro-1-(Imidazol-4-yl)glycerol 3-phosphate <=> 3-(Imidazol-4-yl)-2-oxopropyl phosphate. D-erythro-1-(Imidazol-4-yl)glycerol 3-phosphate <=> 3-(Imidazol-4-yl)-2-oxopropyl phosphate + H2O (R03457, EC 4.2.1.19). Catalysed by imidazoleglycerol-phosphate dehydratase / histidinol-phosphatase: hisB (XSP_001888).
7. 3-(Imidazol-4-yl)-2-oxopropyl phosphate <=> L-Histidinol phosphate. L-Histidinol phosphate + 2-Oxoglutarate <=> 3-(Imidazol-4-yl)-2-oxopropyl phosphate + L-Glutamate (R03243, EC 2.6.1.9). Catalysed by histidinol-phosphate aminotransferase: XSP_001656.
8. L-Histidinol phosphate <=> L-Histidinol. L-Histidinol phosphate + H2O <=> L-Histidinol + Orthophosphate (R03013, EC 3.1.3.15). Catalysed by imidazoleglycerol-phosphate dehydratase / histidinol-phosphatase: hisB.
9. L-Histidinol <=> L-Histidinal. L-Histidinol + NAD+ <=> L-Histidinal + NADH + H+ (R03012, EC 1.1.1.23). Catalysed by histidinol dehydrogenase: hisD (XSP_001886).
10. L-Histidinal <=> L-Histidine. L-Histidinal + H2O + NAD+ <=> L-Histidine + NADH + H+ (R01163, EC 1.1.1.23). Catalysed by histidinol dehydrogenase: hisD.

## Glycolysis (Embden-Meyerhof pathway), glucose => pyruvate (module M00001, complete in this genome)
1. alpha-D-Glucose <=> alpha-D-Glucose 6-phosphate. ATP + alpha-D-Glucose <=> ADP + alpha-D-Glucose 6-phosphate (R01786, EC 2.7.1.2). Catalysed by glucokinase: XSP_002914.
2. alpha-D-Glucose 6-phosphate <=> D-Fructose 6-phosphate (R13199, EC 5.3.1.9). Catalysed by glucose-6-phosphate isomerase: pgi (XSP_001847).
3. D-Fructose 6-phosphate <=> D-Fructose 1,6-bisphosphate. Reaction R00756 or R05805.
4. D-Fructose 1,6-bisphosphate <=> Glycerone phosphate + D-Glyceraldehyde 3-phosphate. Reaction R01068.
5. Glycerone phosphate <=> D-Glyceraldehyde 3-phosphate. D-Glyceraldehyde 3-phosphate <=> Glycerone phosphate (R01015, EC 5.3.1.1). Catalysed by triosephosphate isomerase (TIM): XSP_002544.
6. D-Glyceraldehyde 3-phosphate <=> 3-Phospho-D-glyceroyl phosphate. D-Glyceraldehyde 3-phosphate + Orthophosphate + NAD+ <=> 3-Phospho-D-glyceroyl phosphate + NADH + H+ (R01061, EC 1.2.1.12). Catalysed by glyceraldehyde 3-phosphate dehydrogenase (phosphorylating): gap (XSP_003076).
7. 3-Phospho-D-glyceroyl phosphate <=> 3-Phospho-D-glycerate. ATP + 3-Phospho-D-glycerate <=> ADP + 3-Phospho-D-glyceroyl phosphate (R01512, EC 2.7.2.3). Catalysed by phosphoglycerate kinase: XSP_003072.
8. 3-Phospho-D-glycerate <=> 2-Phospho-D-glycerate. 2-Phospho-D-glycerate <=> 3-Phospho-D-glycerate (R01518, EC 5.4.2.11). Catalysed by 2,3-bisphosphoglycerate-dependent phosphoglycerate mutase: gpmA (XSP_002697).
9. 2-Phospho-D-glycerate <=> Phosphoenolpyruvate. 2-Phospho-D-glycerate <=> Phosphoenolpyruvate + H2O (R00658, EC 4.2.1.11). Catalysed by enolase 1/2/3: eno (XSP_001778).
10. Phosphoenolpyruvate <=> Pyruvate. ATP + Pyruvate <=> ADP + Phosphoenolpyruvate (R00200, EC 2.7.1.40). Catalysed by pyruvate kinase: pyk (XSP_003070).

## PreQ1 biosynthesis, GTP => 7-Aminomethyl-7-deazaguanine (module M00988, complete in this genome)
1. GTP <=> Formamidopyrimidine nucleoside triphosphate. GTP + H2O <=> Formamidopyrimidine nucleoside triphosphate (R00428, EC 3.5.4.16). Catalysed by GTP cyclohydrolase IA: folE (XSP_004060).
2. Formamidopyrimidine nucleoside triphosphate <=> 2,5-Diaminopyrimidine nucleoside triphosphate. Formamidopyrimidine nucleoside triphosphate + H2O <=> 2,5-Diaminopyrimidine nucleoside triphosphate + Formate (R05046, EC 3.5.4.16). Catalysed by GTP cyclohydrolase IA: folE.
3. 2,5-Diaminopyrimidine nucleoside triphosphate <=> 2,5-Diamino-6-(5'-triphosphoryl-3',4'-trihydroxy-2'-oxopentyl)-amino-4-oxopyrimidine (R05048, EC 3.5.4.16). Catalysed by GTP cyclohydrolase IA: folE.
4. 2,5-Diamino-6-(5'-triphosphoryl-3',4'-trihydroxy-2'-oxopentyl)-amino-4-oxopyrimidine <=> 7,8-Dihydroneopterin 3'-triphosphate. 7,8-Dihydroneopterin 3'-triphosphate + H2O <=> 2,5-Diamino-6-(5'-triphosphoryl-3',4'-trihydroxy-2'-oxopentyl)-amino-4-oxopyrimidine (R04639, EC 3.5.4.16). Catalysed by GTP cyclohydrolase IA: folE.
5. 7,8-Dihydroneopterin 3'-triphosphate <=> 6-Carboxy-5,6,7,8-tetrahydropterin. 7,8-Dihydroneopterin 3'-triphosphate + H2O <=> 6-Carboxy-5,6,7,8-tetrahydropterin + Acetaldehyde + Triphosphate (R09959, EC 4.1.2.50). Catalysed by 6-pyruvoyltetrahydropterin/6-carboxytetrahydropterin synthase: queD (XSP_003353).
6. 6-Carboxy-5,6,7,8-tetrahydropterin <=> 7-Carboxy-7-carbaguanine. 6-Carboxy-5,6,7,8-tetrahydropterin <=> 7-Carboxy-7-carbaguanine + Ammonia (R10002, EC 4.3.99.3). Catalysed by 7-carboxy-7-deazaguanine synthase: queE (XSP_002934).
7. 7-Carboxy-7-carbaguanine <=> 7-Cyano-7-carbaguanine. 2 ATP + Ammonia + 7-Carboxy-7-carbaguanine <=> 2 AMP + 2 Diphosphate + 7-Cyano-7-carbaguanine (R09978, EC 6.3.4.20). Catalysed by 7-cyano-7-deazaguanine synthase: queC (XSP_002929).
8. 7-Cyano-7-carbaguanine <=> 7-Aminomethyl-7-carbaguanine. 7-Aminomethyl-7-carbaguanine + 2 NADP+ <=> 7-Cyano-7-carbaguanine + 2 NADPH + 2 H+ (R07605, EC 1.7.1.13). Catalysed by 7-cyano-7-deazaguanine reductase: queF (XSP_003687).

## Valine/isoleucine biosynthesis, pyruvate => valine / 2-oxobutanoate => isoleucine (module M00019, complete in this genome)
1. Pyruvate <=> (S)-2-Acetolactate. Reaction R00226.
2. (S)-2-Acetolactate <=> 3-Hydroxy-3-methyl-2-oxobutanoic acid (R05071, EC 1.1.1.86). Catalysed by ketol-acid reductoisomerase: ilvC (XSP_003193).
3. 3-Hydroxy-3-methyl-2-oxobutanoic acid => (R)-2,3-Dihydroxy-3-methylbutanoate. (R)-2,3-Dihydroxy-3-methylbutanoate + NADP+ <=> 3-Hydroxy-3-methyl-2-oxobutanoic acid + NADPH + H+ (R04440, EC 1.1.1.86). Catalysed by ketol-acid reductoisomerase: ilvC.
- Alternative to steps 2-3: (S)-2-Acetolactate => (R)-2,3-Dihydroxy-3-methylbutanoate. (R)-2,3-Dihydroxy-3-methylbutanoate + NADP+ <=> (S)-2-Acetolactate + NADPH + H+ (R04439, EC 1.1.1.86). Catalysed by ketol-acid reductoisomerase: ilvC.
4. (R)-2,3-Dihydroxy-3-methylbutanoate <=> 3-Methyl-2-oxobutanoic acid. (R)-2,3-Dihydroxy-3-methylbutanoate <=> 3-Methyl-2-oxobutanoic acid + H2O (R04441, EC 4.2.1.9). Catalysed by dihydroxy-acid dehydratase: ilvD (XSP_000362).
5. 3-Methyl-2-oxobutanoic acid <=> L-Valine. Reaction R01214.
6. New starting compound: 2-Oxobutanoate <=> (S)-2-Aceto-2-hydroxybutanoate. Reaction R08648.
7. (S)-2-Aceto-2-hydroxybutanoate <=> (R)-3-Hydroxy-3-methyl-2-oxopentanoate (R05069, EC 1.1.1.86). Catalysed by ketol-acid reductoisomerase: ilvC.
8. (R)-3-Hydroxy-3-methyl-2-oxopentanoate => (R)-2,3-Dihydroxy-3-methylpentanoate. (R)-2,3-Dihydroxy-3-methylpentanoate + NADP+ <=> (R)-3-Hydroxy-3-methyl-2-oxopentanoate + NADPH + H+ (R05068, EC 1.1.1.86). Catalysed by ketol-acid reductoisomerase: ilvC.
9. (R)-2,3-Dihydroxy-3-methylpentanoate <=> (S)-3-Methyl-2-oxopentanoic acid. (R)-2,3-Dihydroxy-3-methylpentanoate <=> (S)-3-Methyl-2-oxopentanoic acid + H2O (R05070, EC 4.2.1.9). Catalysed by dihydroxy-acid dehydratase: ilvD.
10. (S)-3-Methyl-2-oxopentanoic acid <=> L-Isoleucine. Reaction R02199.

## De novo purine biosynthesis, PRPP + glutamine => IMP (module M00048, complete in this genome)
1. 5-Phospho-alpha-D-ribose 1-diphosphate + L-Glutamine <=> 5-Phosphoribosylamine. 5-Phosphoribosylamine + Diphosphate + L-Glutamate <=> L-Glutamine + 5-Phospho-alpha-D-ribose 1-diphosphate + H2O (R01072, EC 2.4.2.14). Catalysed by amidophosphoribosyltransferase: purF (XSP_001013).
2. 5-Phosphoribosylamine <=> 5'-Phosphoribosylglycinamide. ATP + 5-Phosphoribosylamine + Glycine <=> ADP + Orthophosphate + 5'-Phosphoribosylglycinamide (R04144, EC 6.3.4.13). Catalysed by phosphoribosylamine---glycine ligase: purD (XSP_000523).
3. 5'-Phosphoribosylglycinamide <=> 5'-Phosphoribosyl-N-formylglycinamide. Reaction R04325 or R06974.
4. 5'-Phosphoribosyl-N-formylglycinamide <=> 2-(Formamido)-N1-(5'-phosphoribosyl)acetamidine. ATP + 5'-Phosphoribosyl-N-formylglycinamide + L-Glutamine + H2O <=> ADP + Orthophosphate + 2-(Formamido)-N1-(5'-phosphoribosyl)acetamidine + L-Glutamate (R04463, EC 6.3.5.3). Catalysed by phosphoribosylformylglycinamidine synthase: purL (XSP_003294).
5. 2-(Formamido)-N1-(5'-phosphoribosyl)acetamidine <=> Aminoimidazole ribotide. Reaction R04208.
6. Aminoimidazole ribotide <=> 5-Carboxyamino-1-(5-phospho-D-ribosyl)imidazole. Reaction R07404.
7. 5-Carboxyamino-1-(5-phospho-D-ribosyl)imidazole <=> 1-(5-Phospho-D-ribosyl)-5-amino-4-imidazolecarboxylate (R07405, EC 5.4.99.18). Catalysed by 5-(carboxyamino)imidazole ribonucleotide mutase: purE (XSP_002516).
8. 1-(5-Phospho-D-ribosyl)-5-amino-4-imidazolecarboxylate <=> 1-(5'-Phosphoribosyl)-5-amino-4-(N-succinocarboxamide)-imidazole. Reaction R04591.
9. 1-(5'-Phosphoribosyl)-5-amino-4-(N-succinocarboxamide)-imidazole <=> 1-(5'-Phosphoribosyl)-5-amino-4-imidazolecarboxamide. 1-(5'-Phosphoribosyl)-5-amino-4-(N-succinocarboxamide)-imidazole <=> Fumarate + 1-(5'-Phosphoribosyl)-5-amino-4-imidazolecarboxamide (R04559, EC 4.3.2.2). Catalysed by adenylosuccinate lyase: purB (XSP_001578).
10. 1-(5'-Phosphoribosyl)-5-amino-4-imidazolecarboxamide <=> 1-(5'-Phosphoribosyl)-5-formamido-4-imidazolecarboxamide. 10-Formyltetrahydrofolate + 1-(5'-Phosphoribosyl)-5-amino-4-imidazolecarboxamide <=> Tetrahydrofolate + 1-(5'-Phosphoribosyl)-5-formamido-4-imidazolecarboxamide (R04560, EC 2.1.2.3). Catalysed by phosphoribosylaminoimidazolecarboxamide formyltransferase / IMP cyclohydrolase: purH (XSP_000524).
11. 1-(5'-Phosphoribosyl)-5-formamido-4-imidazolecarboxamide <=> IMP. IMP + H2O <=> 1-(5'-Phosphoribosyl)-5-formamido-4-imidazolecarboxamide (R01127, EC 3.5.4.10). Catalysed by phosphoribosylaminoimidazolecarboxamide formyltransferase / IMP cyclohydrolase: purH.

## Threonine biosynthesis, aspartate => homoserine => threonine (module M00018, complete in this genome)
1. L-Aspartate <=> 4-Phospho-L-aspartate. ATP + L-Aspartate <=> ADP + 4-Phospho-L-aspartate (R00480, EC 2.7.2.4). Catalysed by bifunctional aspartokinase / homoserine dehydrogenase 1: thrA (XSP_001877).
2. 4-Phospho-L-aspartate <=> L-Aspartate 4-semialdehyde. L-Aspartate 4-semialdehyde + Orthophosphate + NADP+ <=> 4-Phospho-L-aspartate + NADPH + H+ (R02291, EC 1.2.1.11). Catalysed by aspartate-semialdehyde dehydrogenase: XSP_002561.
3. L-Aspartate 4-semialdehyde <=> L-Homoserine. L-Homoserine + NAD+ <=> L-Aspartate 4-semialdehyde + NADH + H+ (R01773, EC 1.1.1.3). Catalysed by bifunctional aspartokinase / homoserine dehydrogenase 1: thrA. Alternatively: L-Homoserine + NADP+ <=> L-Aspartate 4-semialdehyde + NADPH + H+ (R01775, EC 1.1.1.3). Catalysed by bifunctional aspartokinase / homoserine dehydrogenase 1: thrA.
4. L-Homoserine <=> O-Phospho-L-homoserine. ATP + L-Homoserine <=> ADP + O-Phospho-L-homoserine (R01771, EC 2.7.1.39). Catalysed by homoserine kinase: XSP_001878.
5. O-Phospho-L-homoserine <=> L-Threonine. O-Phospho-L-homoserine + H2O <=> L-Threonine + Orthophosphate (R01466, EC 4.2.3.1). Catalysed by threonine synthase: thrC (XSP_001880).

## Heme biosynthesis, plants and bacteria, glutamate => heme (module M00121, complete in this genome)
1. L-Glutamate <=> L-Glutamyl-tRNA(Glu). tRNA(Glu) + L-Glutamate + ATP <=> L-Glutamyl-tRNA(Glu) + Diphosphate + AMP (R05578, EC 6.1.1.17). Catalysed by glutamyl-tRNA synthetase: gltX (XSP_002673).
2. L-Glutamyl-tRNA(Glu) <=> (S)-4-Amino-5-oxopentanoate. Reaction R04109.
3. (S)-4-Amino-5-oxopentanoate <=> 5-Aminolevulinate. 5-Aminolevulinate <=> (S)-4-Amino-5-oxopentanoate (R02272, EC 5.4.3.8). Catalysed by glutamate-1-semialdehyde 2,1-aminomutase: hemL (XSP_003144).
4. 5-Aminolevulinate <=> Porphobilinogen. 2 5-Aminolevulinate <=> Porphobilinogen + 2 H2O (R00036, EC 4.2.1.24). Catalysed by porphobilinogen synthase: hemB (XSP_003851).
5. Porphobilinogen <=> Hydroxymethylbilane. 4 Porphobilinogen + H2O <=> Hydroxymethylbilane + 4 Ammonia (R00084, EC 2.5.1.61). Catalysed by hydroxymethylbilane synthase: hemC (XSP_000646).
6. Hydroxymethylbilane <=> Uroporphyrinogen III. Reaction R03165.
7. Uroporphyrinogen III <=> Coproporphyrinogen III. Reaction R03197.
8. Coproporphyrinogen III <=> Protoporphyrinogen IX. Coproporphyrinogen III + Oxygen <=> Protoporphyrinogen IX + 2 CO2 + 2 H2O (R03220, EC 1.3.3.3). Catalysed by coproporphyrinogen III oxidase: hemF (XSP_003912).
9. Protoporphyrinogen IX <=> Protoporphyrin. Reaction R03222 or R09489 or R12605.
10. Protoporphyrin <=> Heme. Protoporphyrin + Fe2+ <=> Heme + 2 H+ (R00310, EC 4.98.1.1). Catalysed by protoporphyrin/coproporphyrin ferrochelatase: hemH (XSP_003989).

## UDP-MurNAc biosynthesis, Fru-6P => UDP-MurNAc (module M00995, complete in this genome)
1. D-Fructose 6-phosphate <=> D-Glucosamine 6-phosphate. Reaction R00768.
2. D-Glucosamine 6-phosphate <=> alpha-D-Glucosamine 1-phosphate. alpha-D-Glucosamine 1-phosphate <=> D-Glucosamine 6-phosphate (R02060, EC 5.4.2.10). Catalysed by phosphoglucosamine mutase: glmM (XSP_002551).
3. alpha-D-Glucosamine 1-phosphate <=> N-Acetyl-alpha-D-glucosamine 1-phosphate. Acetyl-CoA + alpha-D-Glucosamine 1-phosphate <=> CoA + N-Acetyl-alpha-D-glucosamine 1-phosphate (R05332, EC 2.3.1.157). Catalysed by bifunctional UDP-N-acetylglucosamine pyrophosphorylase / glucosamine-1-phosphate N-acetyltransferase: glmU (XSP_003381).
